A KEGG organism pathway
Organism: Sphingomonas sp. AAP5 (Prokaryotes > Bacteria > Alphaproteobacteria > Sphingomonas)
The steps and any description are KEGG's general ones. This genome's genes are matched to them by orthology.

Interactions and regulation (reference wiring, genes placed by orthology):
- Key: -> activation, -| inhibition, => induced expression, =| repressed expression, --- binding, -+- dissociation, ..> indirect effect, -/- lost interaction, ... state change.
- E2E30_03545 [acrA] group (E2E30_03545 [acrA], E2E30_06410 [acrA], E2E30_09440 [acrA], E2E30_10170 [acrA], E2E30_14325 [acrA]) --- E2E30_03540 [acrB] group (E2E30_03540 [acrB], E2E30_06415 [acrB], E2E30_09435 [acrB], E2E30_10175 [acrB], E2E30_14330 [acrB], E2E30_16900 [acrB])
- the complex of E2E30_03545 [acrA] group + E2E30_03540 [acrB] group --- E2E30_06925 [tolC]/E2E30_09080 [tolC]

Genes:
- E2E30_00345: N-acetylmuramoyl-L-alanine amidase [K01448; EC 3.5.1.28]
- E2E30_02915: Do family serine endopeptidase [K04771; EC 3.4.21.107]
- E2E30_00055: peptidylprolyl isomerase [K03767; EC 5.2.1.8]
- E2E30_10210: peptidylprolyl isomerase [K03767; EC 5.2.1.8]
- E2E30_03545: efflux RND transporter periplasmic adaptor subunit [K03585]
- E2E30_06410: efflux RND transporter periplasmic adaptor subunit [K03585]
- E2E30_09440: efflux RND transporter periplasmic adaptor subunit [K03585]
- E2E30_10170: efflux RND transporter periplasmic adaptor subunit [K03585]
- E2E30_14325: efflux RND transporter periplasmic adaptor subunit [K03585]
- E2E30_03540: efflux RND transporter permease subunit [K18138]
- E2E30_06415: efflux RND transporter permease subunit [K18138]
- E2E30_09435: efflux RND transporter permease subunit [K18138]
- E2E30_10175: efflux RND transporter permease subunit [K18138]
- E2E30_14330: efflux RND transporter permease subunit [K18138]
- E2E30_16900: efflux RND transporter permease subunit [K18138]
- E2E30_06925: TolC family protein [K12340]
- E2E30_09080: hypothetical protein [K12340]

The pathway described above: Cationic antimicrobial peptide (CAMP) resistance - Sphingomonas sp. AAP5
KEGG pathway saap01503
Class: Human Diseases > Drug resistance: antimicrobial

Cationic antimicrobial peptides (CAMPs) play an important role in host defense against microbial infection and are key components of the innate immune response. These are found among all classes of life ranging from prokaryotes to humans. In addition to the natural peptides, thousands of synthetic variants have been produced. CAMPs weaken the integrity of the bacterial inner and outer membranes and subsequently kill bacterial cells. On the other hand, bacteria have developed a number of mechanisms against CAMPs. These resistance mechanisms include decreased affinity to CAMPs by substitution of anionic cell surface constituents with cationic molecules; biosynthesis and crosslinking of cell envelope components; external trapping mechanisms that bind or neutralize the CAMPs by direct secretion of proteins, or the release of CAMPs binding molecules from the host cell surface; membrane efflux pumps; and production of peptidases.
